output (mishakula-group/BioEMMA_article): acetaldehyde biosynthesis I
Organism: an organism or community that the file does not name
17 reactions and 8 genes.

reaction | equation | compartment | EC | gene rule | PMID
Ethanol:NAD+ oxidoreductase | NAD + Ethanol ⇌ H+ + NADH + Acetaldehyde | cytosol | 1.1.1.1 | GJPNBCKF_01519 or GJPNBCKF_03868 | -
Glycerol:NAD+ oxidoreductase | NAD + Glycerol ⇌ H+ + NADH + D-Glyceraldehyde | cytosol | 1.1.1.1 | GJPNBCKF_00207 or GJPNBCKF_01519 or GJPNBCKF_03512 or GJPNBCKF_03868 | -
Retinol:NAD+ oxidoreductase | NAD + Retinol ⇌ H+ + NADH + Retinal | cytosol | 1.1.1.1 | GJPNBCKF_01519 or GJPNBCKF_02563 or GJPNBCKF_03868 | -
Propane-1,3-diol:NAD+ 1-oxidoreductase | H+ + NADH + Propanal ⇌ NAD + Optal | cytosol | 1.1.1.1 | GJPNBCKF_00851 or GJPNBCKF_01169 or GJPNBCKF_01519 or GJPNBCKF_03040 or GJPNBCKF_03868 | -
Phenylethylalcohol:NAD+ oxidoreductase | NAD + 2-phenylethanol ⇌ H+ + NADH + alpha-Tolualdehyde | cytosol | 1.1.1.1 | GJPNBCKF_01519 or GJPNBCKF_03868 | -
4-Hydroxyphenylethanol:NAD+ oxidoreductase | NAD + Tyrosol ⇌ H+ + NADH + 4-Hydroxyphenylacetaldehyde | cytosol | 1.1.1.1 | GJPNBCKF_01519 or GJPNBCKF_03868 | -
rxn03282 | NAD + 5beta-Cholestane-3alpha,7alpha,26-triol ⇌ H+ + NADH + 3alpha,7alpha-Dihydroxy-5beta-cholestan-26-al | cytosol | 1.1.1.1 | GJPNBCKF_01519 or GJPNBCKF_03868 | -
3,4-Dihydroxyphenylethyleneglycol:NAD+ oxidoreductase | NAD + 3,4-Dihydroxyphenylethyleneglycol ⇌ H+ + NADH + 3,4-Dihydroxymandelaldehyde | cytosol | 1.1.1.1 | GJPNBCKF_01519 or GJPNBCKF_03868 | -
3-Methylbutanol:NAD(P) oxidoreductase | NAD + Isoamyl alcohol ⇌ H+ + NADH + 3-Methylbutanal | cytosol | 1.1.1.1 | GJPNBCKF_01519 or GJPNBCKF_03868 | -
1-hydroxymethylnaphthalene:NAD+ oxidoreductase | NAD + 1-Naphthalenemethanol ⇌ H+ + NADH + 1-Naphthaldehyde | cytosol | 1.1.1.1 | GJPNBCKF_01519 or GJPNBCKF_03868 | -
(2-naphthyl)methanol:NAD+ oxidoreductase | NAD + (2-Naphthyl)methanol ⇌ H+ + NADH + 2-Naphthaldehyde | cytosol | 1.1.1.1 | GJPNBCKF_01519 or GJPNBCKF_03868 | -
Trichloroethanol:NAD+ oxidoreductase | H+ + NADH + Chloral hydrate → H2O + NAD + Trichloroethanol | cytosol | 1.1.1.1 | GJPNBCKF_01519 or GJPNBCKF_03868 | -
alcophosphamide:NAD+ oxidoreductase | H+ + NADH + Aldophosphamide ⇌ NAD + Alcophosphamide | cytosol | 1.1.1.1 | GJPNBCKF_01519 or GJPNBCKF_03868 | -
2-phenyl-1,3-propanediol monocarbamate:NAD+ oxidoreductase | NAD + 2-Phenyl-1,3-propanediol monocarbamate ⇌ H+ + NADH + 3-Carbamoyl-2-phenylpropionaldehyde | cytosol | 1.1.1.1 | GJPNBCKF_01519 or GJPNBCKF_03868 | -
4-hydroxy-5-phenyltetrahydro-1,3-oxazin-2-one:NAD+ oxidoreductase | NAD + 4-Hydroxy-5-phenyltetrahydro-1,3-oxazin-2-one ⇌ H+ + NADH + 5-Phenyl-1,3-oxazinane-2,4-dione | cytosol | 1.1.1.1 | GJPNBCKF_01519 or GJPNBCKF_03868 | -
trans-3-Chloro-2-propene-1-ol:NAD+ oxidoreductase | NAD + trans-3-Chloro-2-propene-1-ol ⇌ H+ + NADH + 3-Chloroallyl aldehyde | cytosol | 1.1.1.1 | GJPNBCKF_01519 or GJPNBCKF_03868 | -
cis-3-Chloro-2-propene-1-ol:NAD+ oxidoreductase | NAD + cis-3-Chloro-2-propene-1-ol ⇌ H+ + NADH + cis-3-Chloroallyl aldehyde | cytosol | 1.1.1.1 | GJPNBCKF_01519 or GJPNBCKF_03868 | -

Genes: GJPNBCKF_01519, GJPNBCKF_03868, GJPNBCKF_00207, GJPNBCKF_03512, GJPNBCKF_02563, GJPNBCKF_00851, GJPNBCKF_01169, GJPNBCKF_03040